One subsystem of Path2Models BMID000000141019, a genome-scale metabolic model of Segniliparus rotundus (strain ATCC BAA-972 / CDC 1076 / CIP 108378 / DSM 44985 / JCM 13578): 57 reactions and 61 genes.
The model assigns no subsystems; reactions are grouped by the KEGG pathway of their KEGG reaction, so a group may be only a fragment of its pathway. Arrows are two-way because the pipeline did not curate directions.

- UDP + ADP <-> ATP + UMP(2-) in the intracellular. ATP:UMP phosphotransferase (EC 2.7.4.14, 2.7.4.22, 2.7.4.25, 2.7.4.4), encoded by Srot_2664 or Srot_1299 or MetaCyc_GHEU_1325_MONOMER or MetaCyc_GHEU_2707_MONOMER.
- uracil + 5-phosphoribosyl diphosphate <-> diphosphate(3-) + UMP(2-) in the intracellular. UMP:diphosphate phospho-alpha-D-ribosyltransferase (EC 2.4.2.9), encoded by Srot_2317 or Srot_2971 or MetaCyc_GHEU_2358_MONOMER or MetaCyc_GHEU_3022_MONOMER.
- orotate + 5-phosphoribosyl diphosphate <-> diphosphate(3-) + orotidine 5'-phosphate(3-) in the intracellular. Orotidine-5'-phosphate:diphosphate phospho-alpha-D-ribosyl-transferase (EC 2.4.2.10), encoded by Srot_1611 or MetaCyc_GHEU_1641_MONOMER.
- H(+) + orotidine 5'-phosphate(3-) <-> CO(2) + UMP(2-) in the intracellular. orotidine-5'-phosphate carboxy-lyase (UMP-forming) (EC 4.1.1.23), encoded by Srot_2298 or MetaCyc_GHEU_2339_MONOMER.
- 2 H(+) + H2O + N-carbamoyl-beta-alaninate <-> CO(2) + beta-alanine zwitterion + NH4(+) in the intracellular. N-Carbamoyl-beta-alanine amidohydrolase (EC 3.5.1.6), no gene assigned.
- H(+) + H2O + CTP(3-) <-> UTP (3-) + NH4(+) in the intracellular. CTP aminohydrolase (EC 3.5.4.13), encoded by Srot_1225.
- 2 H(+) + CTP(3-) + ADP + phosphate <-> UTP (3-) + NH4(+) + ATP in the intracellular. UTP:ammonia ligase (ADP-forming) (EC 6.3.4.2), encoded by Srot_2546.
- H(+) + H2O + cytidine <-> NH4(+) + uridine in the intracellular. Cytidine aminohydrolase (EC 3.5.4.5), encoded by Srot_2153.
- H(+) + H2O + dCTP(3-) <-> NH4(+) + dUTP(3-) in the intracellular. dCTP aminohydrolase (EC 3.5.4.13, 3.5.4.14), encoded by Srot_1225 or MetaCyc_GHEU_1251_MONOMER.
- H2O + dUTP(3-) <-> H(+) + diphosphate(3-) + dUMP in the intracellular. dUTP nucleotidohydrolase (EC 3.6.1.19, 3.6.1.23), encoded by Srot_0967 or Srot_1534 or MetaCyc_GHEU_991_MONOMER.
- dUDP + ADP <-> dUMP + ATP in the intracellular. ATP:dUMP phosphotransferase (EC 2.7.4.14, 2.7.4.22, 2.7.4.25, 2.7.4.4, 2.7.4.9, 2.7.4.-), encoded by Srot_1349 or Srot_2216.
- (6R)-5,10-methylenetetrahydrofolate + dUMP <-> dTMP + dihydrofolate(2-) in the intracellular. 5,10-Methylenetetrahydrofolate:dUMP C-methyltransferase (EC 2.1.1.45), encoded by Srot_1992 or MetaCyc_GHEU_2028_MONOMER.
- dTDP + ADP <-> dTMP + ATP in the intracellular. ATP:dTMP phosphotransferase (EC 2.7.4.12, 2.7.4.9), encoded by Srot_1349 or Srot_2216 or MetaCyc_GHEU_1377_MONOMER or MetaCyc_GHEU_2257_MONOMER.
- H(+) + dTMP + ADP <-> ATP + thymidine in the intracellular. ATP:thymidine 5'-phosphotransferase (EC 2.7.1.21), no gene assigned.
- thymidine + phosphate <-> thymine + 2-deoxy-alpha-D-ribose 1-phosphate(2-) in the intracellular. thymidine:phosphate deoxy-alpha-D-ribosyltransferase (EC 2.4.2.2, 2.4.2.4), encoded by Srot_2152 or MetaCyc_GHEU_2193_MONOMER.
- 2'-deoxyuridine + phosphate <-> uracil + 2-deoxy-alpha-D-ribose 1-phosphate(2-) in the intracellular. deoxyuridine:orthophosphate 2-deoxy-D-ribosyltransferase (EC 2.4.2.1, 2.4.2.2, 2.4.2.23, 2.4.2.4), encoded by Srot_2668 or Srot_2152.
- H(+) + uracil + NADPH <-> NADP(+) + 5,6-dihydrouracil in the intracellular. 5,6-Dihydrouracil:NADP+ oxidoreductase (EC 1.3.1.1, 1.3.1.2), no gene assigned.
- H2O + 5,6-dihydrouracil <-> H(+) + N-carbamoyl-beta-alaninate in the intracellular. 5,6-Dihydrouracil amidohydrolase (EC 3.5.2.2), encoded by Srot_1578 or MetaCyc_GHEU_1608_MONOMER.
- H(+) + thioredoxin disulfide + NADPH <-> thioredoxin + NADP(+) in the intracellular. NADPH:oxidized-thioredoxin oxidoreductase (EC 1.6.4.5, 1.8.1.9), encoded by Srot_0014 or MetaCyc_GHEU_16_MONOMER.
- H(+) + 3-oxopropanoate + NADPH <-> NADP(+) + 3-hydroxypropanoate in the intracellular. 3-hydroxypropionate:NADP+ oxidoreductase (EC 1.1.1.-, 1.1.1.298), encoded by MetaCyc_GHEU_2110_MONOMER.
- H(+) + thymine + NADPH <-> NADP(+) + 5,6-dihydrothymine in the intracellular. 5,6-Dihydrothymine:NADP+ oxidoreductase (EC 1.3.1.2), no gene assigned.
- H2O + 5,6-dihydrothymine <-> H(+) + 3-ureido-isobutyrate in the intracellular. 5,6-Dihydrothymine amidohydrolase (EC 3.5.2.2), encoded by Srot_1578 or MetaCyc_GHEU_1608_MONOMER.
- thioredoxin + UDP <-> thioredoxin disulfide + H2O + dUDP in the intracellular. 2'-Deoxyuridine 5'-diphosphate:oxidized-thioredoxin 2'-oxidoreductase (EC 1.17.4.1), encoded by Srot_1286 or Srot_1287 or MetaCyc_GHEU_1312_MONOMER or MetaCyc_GHEU_1313_MONOMER.
- H(+) + ATP + dUDP <-> dUTP(3-) + ADP in the intracellular. ATP:dUDP phosphotransferase (EC 2.7.4.6), encoded by Srot_1757 or MetaCyc_GHEU_1788_MONOMER.
- thioredoxin + CDP <-> thioredoxin disulfide + H2O + dCDP in the intracellular. 2'-Deoxycytidine diphosphate:oxidized-thioredoxin 2'-oxidoreductase (EC 1.17.4.1), encoded by Srot_1286 or Srot_1287.
- H(+) + ATP + dCDP <-> dCTP(3-) + ADP in the intracellular. ATP:dCDP phosphotransferase (EC 2.7.4.6), encoded by Srot_1757 or MetaCyc_GHEU_1788_MONOMER.
- diphosphate(3-) + DNA <-> dCTP(3-) + DNA in the intracellular. Deoxycytidine triphosphate:DNA deoxynucleotidyltransferase (DNA-directed) (EC 2.7.7.7), encoded by Srot_0002 or Srot_0234 or Srot_0470 or Srot_0877 or Srot_1432 or Srot_2813.
- diphosphate(3-) + DNA <-> dTTP(3-) + DNA in the intracellular. deoxythymidine triphosphate:DNA deoxynucleotidyltransferase (DNA-directed) (EC 2.7.7.7), encoded by Srot_0002 or Srot_0234 or Srot_0470 or Srot_0877 or Srot_1432 or Srot_2813.
- H(+) + dTDP + ATP <-> dTTP(3-) + ADP in the intracellular. ATP:dTDP phosphotransferase (EC 2.7.4.6), encoded by Srot_1757 or MetaCyc_GHEU_1788_MONOMER.
- dCDP + ADP <-> dCMP(2-) + ATP in the intracellular. ATP:dCMP phosphotransferase (EC 2.7.4.14, 2.7.4.25, 2.7.4.-), encoded by Srot_1299 or MetaCyc_GHEU_1325_MONOMER.
- H2O + dCDP <-> H(+) + dCMP(2-) + phosphate in the intracellular. dCDP nucleotidohydrolase (EC 3.6.1.12, 3.6.1.15, 3.6.1.19, 3.6.1.6, 3.6.1.9), encoded by Srot_1299.
- H(+) + (Z)-3-ureidoacrylate peracid + flavin mononucleotide <-> uracil + FMNH2 + dioxygen in the intracellular. uracil,FMNH2:oxygen oxidoreductase (uracil hydroxylating, ring-opening) (EC 1.14.99.46), no gene assigned.
- H(+) + H2O + cytosine <-> NH4(+) + uracil in the intracellular. Cytosine aminohydrolase (EC 3.5.4.1), no gene assigned.
- H(+) + H2O + 2'-deoxycytidine <-> NH4(+) + 2'-deoxyuridine in the intracellular. Deoxycytidine aminohydrolase (EC 3.5.4.14, 3.5.4.5), encoded by Srot_2153.
- H(+) + H2O + (Z)-3-aminoacrylate <-> NH4(+) + 3-oxopropanoate in the intracellular. R09983 (EC 3.5.1.-), no gene assigned.
- uridine + phosphate <-> uracil + alpha-D-ribose 1-phosphate(2-) in the intracellular. Uridine:phosphate alpha-D-ribosyltransferase (EC 2.4.2.2, 2.4.2.3), no gene assigned.
- diphosphate(3-) + A 3'-phosphopolynucleotide <-> UTP (3-) + A 3'-phosphopolynucleotide in the intracellular. UTP:RNA uridylyltransferase (EC 2.7.7.48, 2.7.7.52, 2.7.7.6), encoded by Srot_2295 or Srot_2506 or Srot_2704 or Srot_2705.
- UDP + A 3'-phosphopolynucleotide <-> A 3'-phosphopolynucleotide + phosphate in the intracellular. polyribonucleotide:phosphate uridylyltransferase (EC 2.7.7.8), encoded by Srot_1999.
- A 3'-phosphopolynucleotide + CTP(3-) <-> diphosphate(3-) + A 3'-phosphopolynucleotide in the intracellular. CTP:RNA cytidylyltransferase (DNA-directed) (EC 2.7.7.48, 2.7.7.6), encoded by Srot_2295 or Srot_2506 or Srot_2704 or Srot_2705.
- CDP + A 3'-phosphopolynucleotide <-> A 3'-phosphopolynucleotide + phosphate in the intracellular. polyribonucleotide:phosphate cytidylyltransferase (EC 2.7.7.8), encoded by Srot_1999.
- H(+) + diphosphate(3-) + UMP(2-) <-> UTP (3-) + H2O in the intracellular. Uridine triphosphate pyrophosphohydrolase (EC 3.1.3.31, 3.1.4.1, 3.6.1.19, 3.6.1.23, 3.6.1.8, 3.6.1.9), encoded by Srot_1534.
- H(+) + UDP + ATP <-> UTP (3-) + ADP in the intracellular. ATP:UDP phosphotransferase (EC 2.7.4.6), encoded by Srot_1757.
- 2 H(+) + CTP(3-) + ADP + L-glutamate + phosphate <-> UTP (3-) + H2O + ATP + L-glutamine zwitterion in the intracellular. UTP:L-glutamine amido-ligase (ADP-forming) (EC 6.3.4.2), encoded by Srot_2546 or MetaCyc_GHEU_2589_MONOMER.
- H2O + 2 ATP + L-glutamine zwitterion + bicarbonate <-> 2 H(+) + carbamoyl phosphate(2-) + 2 ADP + L-glutamate + phosphate in the intracellular. hydrogen-carbonate:L-glutamine amido-ligase (ADP-forming, carbamate-phosphorylating) (EC 6.3.5.5), encoded by Srot_2299 or Srot_2313 or MetaCyc_GHEU_2340_MONOMER or MetaCyc_GHEU_2354_MONOMER.
- H(+) + N-carbamoyl-L-aspartate(2-) + phosphate <-> carbamoyl phosphate(2-) + L-aspartate(1-) in the intracellular. carbamoyl-phosphate:L-aspartate carbamoyltransferase (EC 2.1.3.2), encoded by Srot_2316 or MetaCyc_GHEU_2357_MONOMER.
- H(+) + uridine + GTP <-> H(+) + GDP(2-) + UMP(2-) in the intracellular. GTP:uridine 5'-phosphotransferase (EC 2.7.1.48), no gene assigned.
- H(+) + cytidine + GTP <-> H(+) + GDP(2-) + CMP in the intracellular. GTP:cytidine 5'-phosphotransferase (EC 2.7.1.-, 2.7.1.48), no gene assigned.
- H(+) + ADP + UMP(2-) <-> uridine + ATP in the intracellular. ATP:uridine 5'-phosphotransferase (EC 2.7.1.48), no gene assigned.
- orotate + succinate(2-) <-> (S)-dihydroorotate + fumarate(2-) in the intracellular. (S)-dihydroorotate:fumarate oxidoreductase (EC 1.3.98.1), encoded by Srot_1211 or MetaCyc_GHEU_1237_MONOMER.
- H2O + (S)-dihydroorotate <-> H(+) + N-carbamoyl-L-aspartate(2-) in the intracellular. (S)-dihydroorotate amidohydrolase (EC 3.5.2.3), encoded by Srot_2315 or MetaCyc_GHEU_2356_MONOMER.
- orotate + a quinol <-> a quinone + (S)-dihydroorotate in the intracellular. (S)-dihydroorotate:quinone oxidoreductase (EC 1.3.5.2), encoded by Srot_1211.
- H(+) + NADH(2-) + orotate <-> (S)-dihydroorotate + NAD(+) in the intracellular. (S)-dihydroorotate:NAD+ oxidoreductase (EC 1.3.1.14, 1.3.3.2, 1.3.99.11), encoded by Srot_1211.
- H2O + (Z)-3-ureidoacrylate + NAD(+) <-> NADH(2-) + (Z)-3-ureidoacrylate peracid in the intracellular. R09981, no gene assigned.
- H2O + (Z)-3-ureidoacrylate peracid <-> H(+) + (Z)-3-aminoperacrylic acid + carbamate in the intracellular. (Z)-3-ureidoacrylate-peracid amidohydrolase (EC 3.5.1.-, 3.5.1.110), no gene assigned.
- H(+) + CDP + ATP <-> CTP(3-) + ADP in the intracellular. ATP:CDP phosphotransferase (EC 2.7.4.3, 2.7.4.6), encoded by Srot_1757 or MetaCyc_GHEU_1788_MONOMER.
- CDP + ADP <-> ATP + CMP in the intracellular. ATP:CMP phosphotransferase (EC 2.7.4.14, 2.7.4.25, 2.7.4.3), encoded by Srot_1299 or MetaCyc_GHEU_1325_MONOMER.
- H(+) + CMP + ADP <-> ATP + cytidine in the intracellular. ATP:cytidine 5'-phosphotransferase (EC 2.7.1.-, 2.7.1.48, 2.7.1.76), no gene assigned.

Genes: Srot_1286, Srot_1287, MetaCyc_GHEU_1312_MONOMER, MetaCyc_GHEU_1313_MONOMER, Srot_2664, Srot_1299, MetaCyc_GHEU_1325_MONOMER, MetaCyc_GHEU_2707_MONOMER, Srot_2299, Srot_2313, MetaCyc_GHEU_2340_MONOMER, MetaCyc_GHEU_2354_MONOMER, Srot_2316, MetaCyc_GHEU_2357_MONOMER, Srot_2315, MetaCyc_GHEU_2356_MONOMER, Srot_1211, MetaCyc_GHEU_1237_MONOMER, Srot_1611, MetaCyc_GHEU_1641_MONOMER, Srot_1999, Srot_2295, Srot_2506, Srot_2704, Srot_2705, Srot_1757, Srot_1225, Srot_2546, MetaCyc_GHEU_2589_MONOMER, Srot_2317, Srot_2971, MetaCyc_GHEU_2358_MONOMER, MetaCyc_GHEU_3022_MONOMER, Srot_1578, MetaCyc_GHEU_1608_MONOMER, MetaCyc_GHEU_1788_MONOMER, Srot_2153, Srot_0014, MetaCyc_GHEU_16_MONOMER, MetaCyc_GHEU_1251_MONOMER, Srot_0002, Srot_0234, Srot_0470, Srot_0877, Srot_1432, Srot_2813, Srot_0967, Srot_1534, MetaCyc_GHEU_991_MONOMER, Srot_1349, Srot_2216, Srot_2668, Srot_2152, Srot_1992, MetaCyc_GHEU_2028_MONOMER, MetaCyc_GHEU_1377_MONOMER, MetaCyc_GHEU_2257_MONOMER, MetaCyc_GHEU_2193_MONOMER, Srot_2298, MetaCyc_GHEU_2339_MONOMER, MetaCyc_GHEU_2110_MONOMER

Subsystem: Pyrimidine metabolism